A KEGG organism pathway
Organism: Nostoc sp. PCC 7524 (Prokaryotes > Bacteria > Cyanobacteriota > Nostoc)
Projected from a reference pathway through KEGG orthologs, so not all of it need apply to this organism.

## Reactions
* Enzyme N6-(dihydrolipoyl)lysine => Enzyme N6-(lipoyl)lysine. Enzyme N6-(dihydrolipoyl)lysine + NAD+ <=> Enzyme N6-(lipoyl)lysine + NADH + H+ (R07618, EC 1.8.1.4). Catalysed by dihydrolipoyl dehydrogenase: Nos7524_3529.
* (S)-3-Hydroxyisobutyrate <=> (S)-Methylmalonate semialdehyde. (S)-3-Hydroxyisobutyrate + NAD+ <=> (S)-Methylmalonate semialdehyde + NADH + H+ (R05066, EC 1.1.1.31). Catalysed by 3-hydroxyisobutyrate dehydrogenase: Nos7524_4377.
* (S)-Methylmalonate semialdehyde => Methylmalonate. (S)-Methylmalonate semialdehyde + NAD+ + H2O <=> Methylmalonate + NADH + H+ (R03869, EC 1.2.1.3). Catalysed by aldehyde dehydrogenase (NAD+): Nos7524_1322, Nos7524_1599.

The pathway described above: Valine, leucine and isoleucine degradation - Nostoc sp. PCC 7524
KEGG pathway nop00280
Class: Metabolism > Amino acid metabolism
